One subsystem of Path2Models BMID000000141619, a genome-scale metabolic model of Amycolicicoccus subflavus (strain DSM 45089 / DQS3-9A1): 9 reactions and 29 genes.
The model assigns no subsystems; reactions are grouped by the KEGG pathway of their KEGG reaction, so a group may be only a fragment of its pathway. Arrows are two-way because the pipeline did not curate directions.

- H(+) + NADH(2-) + acetyl-CoA(4-) ⇌ CoA + acetaldehyde + NAD(+) in the intracellular. acetaldehyde:NAD+ oxidoreductase (CoA-acetylating) (EC 1.2.1.10), encoded by AS9A_0171 or AS9A_1019 or MetaCyc_GH9R_175_MONOMER or MetaCyc_GH9R_730_MONOMER or MetaCyc_GH9R_1010_MONOMER or MetaCyc_GH9R_1036_MONOMER or MetaCyc_GH9R_1440_MONOMER or MetaCyc_GH9R_2258_MONOMER or MetaCyc_GH9R_2299_MONOMER or MetaCyc_GH9R_2502_MONOMER or MetaCyc_GH9R_2545_MONOMER or MetaCyc_GH9R_2734_MONOMER or MetaCyc_GH9R_2750_MONOMER or MetaCyc_GH9R_2773_MONOMER or MetaCyc_GH9R_3039_MONOMER. KEGG R00228.
- pyruvate + acetaldehyde ⇌ 4-hydroxy-2-oxopentanoate in the intracellular. 4-hydroxy-2-oxopentanoate pyruvate-lyase (acetaldehyde-forming) (EC 4.1.3.39), encoded by AS9A_0172 or AS9A_1020 or MetaCyc_GH9R_176_MONOMER or MetaCyc_GH9R_1037_MONOMER. KEGG R00750.
- H(+) + NADH(2-) + p-tolualdehyde ⇌ 4-methylbenzyl alcohol + NAD(+) in the intracellular. 4-Methylbenzyl alcohol:NAD+ oxidoreductase (EC 1.1.1.90), encoded by AS9A_4422 or MetaCyc_GH9R_2368_MONOMER or MetaCyc_GH9R_4430_MONOMER or MetaCyc_GH9R_4460_MONOMER. KEGG R05282.
- H(+) + NADH(2-) + m-tolualdehyde ⇌ 3-methylbenzyl alcohol + NAD(+) in the intracellular. R05347 (EC 1.1.1.90), encoded by AS9A_4422 or MetaCyc_GH9R_2368_MONOMER or MetaCyc_GH9R_4430_MONOMER or MetaCyc_GH9R_4460_MONOMER. KEGG R05347.
- H(+) + NADH(2-) + o-tolualdehyde ⇌ 2-Methylbenzyl alcohol + NAD(+) in the intracellular. R05348 (EC 1.1.1.90), encoded by AS9A_4422. KEGG R05348.
- H(+) + NADH(2-) + dioxygen + p-cumate ⇌ cis-5,6-dihydroxy-4-isopropylcyclohexa-1,3-dienecarboxylate + NAD(+) in the intracellular. R05247 (EC 1.13.11.-, 1.14.12.-), encoded by AS9A_0977 or AS9A_1008 or AS9A_2814 or AS9A_4288. KEGG R05247.
- pyruvate + propanal ⇌ 4-hydroxy-2-oxohexanoate in the intracellular. R05298 (EC 4.1.3.-, 4.1.3.39), encoded by AS9A_0172 or AS9A_1020 or MetaCyc_GH9R_1037_MONOMER. KEGG R05298.
- 2-Hydroxy-cis-hex-2,4-dienoate + H2O ⇌ 4-hydroxy-2-oxohexanoate in the intracellular. R05297 (EC 4.2.1.132, 4.2.1.80), encoded by MetaCyc_GH9R_1039_MONOMER. KEGG R05297, R05864.
- 2-Hydroxy-5-methyl-cis,cis-muconate ⇌ 5-methyl-2-oxo-3-hexene-1,6-dioate in the intracellular. 2-Hydroxy-5-methyl-cis,cis-muconate 2-Oxo-5-methyl-cis-muconate isomerase (EC 5.3.2.-), encoded by AS9A_1449. KEGG R05389.

Subsystem: Xylene degradation